AGORA2 Escherichia coli FRIK920: Purine synthesis
Organism: Escherichia coli FRIK920
13 reactions and 13 genes.

1. adenylsuccinate lyase (ADSL1r), EC 4.3.2.2
   N6-(1,2-Dicarboxyethyl)-AMP ⇌ AMP + Fumarate  (cytosol)
   Genes: (ECFRIK920_RS09635 or WP_000423729.1) or (ECFRIK920_RS09635 or WP_000423729.1)

2. adenylosuccinate lyase (ADSL2r), EC 4.3.2.2
   (S)-2-[5-Amino-1-(5-phospho-D-ribosyl)imidazole-4-carboxamido]succinate ⇌ 5-Amino-1-(5-Phospho-D-ribosyl)imidazole-4-carboxamide + Fumarate  (cytosol)
   Genes: (WP_000423729.1 or ECFRIK920_RS09635) or (WP_000423729.1 or ECFRIK920_RS09635)

3. Phosphoribosylaminoimidazolecarboxamide Formyltransferase (AICART), EC 2.1.2.3
   10-Formyltetrahydrofolate + 5-Amino-1-(5-Phospho-D-ribosyl)imidazole-4-carboxamide ⇌ 5-Formamido-1-(5-phospho-D-ribosyl)imidazole-4-carboxamide + 5,6,7,8-Tetrahydrofolate  (cytosol)
   Genes: 1005483.3.5368_12.peg

4. IMP Cyclohydrolase (IMPC), EC 2.1.2.3, 3.5.4.10
   Water + IMP ⇌ 5-Formamido-1-(5-phospho-D-ribosyl)imidazole-4-carboxamide  (cytosol)
   Genes: 1005483.3.5368_12.peg

5. Glutamine Phosphoribosyldiphosphate Amidotransferase (GLUPRT), EC 2.4.2.14
   L-glutamine + Water + 5-Phospho-alpha-D-ribose 1-diphosphate → L-glutamate + Diphosphate + 5-Phospho-beta-D-ribosylamine  (cytosol)
   Genes: 1005483.3.3523.peg

6. phosphoribosylglycinamide synthetase (PRAGS), EC 6.3.4.13
   ATP + Glycine + 5-Phospho-beta-D-ribosylamine → ADP + N1-(5-Phospho-D-ribosyl)glycinamide + proton + hydrogenphosphate  (cytosol)
   Genes: 1005483.3.5367.peg

7. phosphoribosylglycinamide formyltransferase, irreversible (GARFTi), EC 2.1.2.2
   10-Formyltetrahydrofolate + N1-(5-Phospho-D-ribosyl)glycinamide → N2-Formyl-N1-(5-phospho-D-ribosyl)glycinamide + proton + 5,6,7,8-Tetrahydrofolate  (cytosol)
   Genes: 1005483.3.3700_3.peg

8. Phosphoribosylformylglycinamidine Synthase (PRFGS), EC 6.3.5.3
   ATP + N2-Formyl-N1-(5-phospho-D-ribosyl)glycinamide + L-glutamine + Water → ADP + 2-(Formamido)-N1-(5-phospho-D-ribosyl)acetamidine + L-glutamate + proton + hydrogenphosphate  (cytosol)
   Genes: 1005483.3.3929_5_6.peg or 1005483.3.3929_5_6.peg

9. phosphoribosylaminoimidazole synthase (PRAIS), EC 6.3.3.1
   ATP + 2-(Formamido)-N1-(5-phospho-D-ribosyl)acetamidine → ADP + 5-amino-1-(5-phospho-D-ribosyl)imidazole + 2 proton + hydrogenphosphate  (cytosol)
   Genes: 1005483.3.3699_8.peg

10. Phosphoribosylaminoimidazole carboxylase (AIRC4), EC 4.1.1.21
   5-amino-1-(5-phospho-D-ribosyl)imidazole + ATP + Bicarbonate → 5-amino-1-(5-phospho-D-ribosyl)imidazole-4-carboxylate + ADP + proton + hydrogenphosphate  (cytosol)
   Genes: 1005483.3.898_15.peg

11. phosphoribosylaminoimidazolesuccinocarboxamide synthase (PRASCSi), EC 6.3.2.6
   5-amino-1-(5-phospho-D-ribosyl)imidazole-4-carboxylate + L-aspartate + ATP → (S)-2-[5-Amino-1-(5-phospho-D-ribosyl)imidazole-4-carboxamido]succinate + ADP + proton + hydrogenphosphate  (cytosol)
   Genes: 1005483.3.3675_10.peg

12. GAR transformylase-T (GART), EC 2.1.2.-
   ATP + Formate + N1-(5-Phospho-D-ribosyl)glycinamide → ADP + N2-Formyl-N1-(5-phospho-D-ribosyl)glycinamide + proton + hydrogenphosphate  (cytosol)
   Genes: WP_000173471.1 or ECFRIK920_RS14030

13. Insosine Kinase (INSK), EC 2.7.1.73
   ATP + Inosine → ADP + proton + IMP  (cytosol)
   Genes: ECFRIK920_RS04255